# D-Amino acid metabolism - Bacteroides thetaiotaomicron 7330
KEGG pathway btho00470
Organism: Bacteroides thetaiotaomicron 7330 (Prokaryotes > Bacteria > Bacteroidota > Bacteroides)
Projected from a reference pathway through KEGG orthologs, so not all of it need apply to this organism.
Class: Metabolism > Metabolism of other amino acids

Reactions
- L-Alanine <=> D-Alanine (R00401, EC 5.1.1.1). Catalysed by Alr-MurF fusion protein: alr (Btheta7330_04123).
- D-Alanine => D-Alanyl-D-alanine. ATP + 2 D-Alanine <=> ADP + Orthophosphate + D-Alanyl-D-alanine (R01150, EC 6.3.2.4). Catalysed by D-alanine-D-alanine ligase: ddl (Btheta7330_04583).
- D-Glutamine => D-Glutamate. D-Glutamine + H2O <=> D-Glutamate + Ammonia (R01579, EC 3.5.1.2). Catalysed by glutaminase: glsA1 (Btheta7330_04431).
- D-Glutamate => UDP-N-acetylmuramoyl-L-alanyl-D-glutamate. ATP + UDP-N-acetylmuramoyl-L-alanine + D-Glutamate <=> ADP + Orthophosphate + UDP-N-acetylmuramoyl-L-alanyl-D-glutamate (R02783, EC 6.3.2.9). Catalysed by UDP-N-acetylmuramoylalanine--D-glutamate ligase: murD (Btheta7330_04845).
- N-Acetyl-D-glutamate <=> N-Acetyl-L-glutamate (R13097, EC 5.1.1.25). Catalysed by L-Ala-D/L-Glu epimerase / N-acetyl-D-glutamate racemase: Btheta7330_01906.
- L-Glutamate <=> D-Glutamate (R00260, EC 5.1.1.3). Catalysed by glutamate racemase: racE (Btheta7330_04574).
- LL-2,6-Diaminoheptanedioate <=> meso-2,6-Diaminoheptanedioate (R02735, EC 5.1.1.7). Catalysed by diaminopimelate epimerase: dapF (Btheta7330_02044).
- meso-2,6-Diaminoheptanedioate => L-Lysine. meso-2,6-Diaminoheptanedioate <=> L-Lysine + CO2 (R00451, EC 4.1.1.20). Catalysed by diaminopimelate decarboxylase: lysA (Btheta7330_01847).
